Pathway: Aminobenzoate degradation - Caulobacter vibrioides CB15
KEGG pathway ccr00627
Organism: Caulobacter vibrioides CB15 (Prokaryotes > Bacteria > Alphaproteobacteria > Caulobacter)
The steps and any description are KEGG's general ones. This genome's genes are matched to them by orthology.
Class: Metabolism > Xenobiotics biodegradation and metabolism

Reactions:
Vanillate => 3,4-Dihydroxybenzoate. Vanillate + Oxygen + NADH + H+ <=> 3,4-Dihydroxybenzoate + NAD+ + H2O + Formaldehyde (R05274, EC 1.14.13.82). Catalysed by vanillate monooxygenase: CC_2393; vanillate monooxygenase ferredoxin subunit: CC_2394.
4-Hydroxybenzaldehyde => 4-Hydroxybenzoate. 4-Hydroxybenzaldehyde + NAD+ + H2O <=> 4-Hydroxybenzoate + NADH + H+ (R01293, EC 1.2.1.28). Catalysed by benzaldehyde dehydrogenase (NAD): CC_2397.
Benzaldehyde => Benzoate. Benzaldehyde + NAD+ + H2O <=> Benzoate + NADH + H+ (R01419, EC 1.2.1.28). Catalysed by benzaldehyde dehydrogenase (NAD): CC_2397.
Phenol => 4-Hydroxybenzoate. 4-Hydroxybenzoate <=> Phenol + CO2 (R01238, EC 4.1.1.61). Catalysed by flavin prenyltransferase: CC_3290.
Thiobenzamide => Thiobenzamide S-oxide. Thiobenzamide + Oxygen + NADPH + H+ <=> Thiobenzamide S-oxide + NADP+ + H2O (R07836, EC 1.14.13.-). Catalysed by monooxygenase: CC_2569.
Thiobenzamide S-oxide => Thiobenzamide S,S-dioxide. Thiobenzamide S-oxide + NADPH + H+ + Oxygen <=> Thiobenzamide S,S-dioxide + NADP+ + H2O (R07837, EC 1.14.13.-). Catalysed by monooxygenase: CC_2569.
Benzamide => Benzoate. Benzamide + H2O <=> Benzoate + Ammonia (R05590, EC 3.5.1.4). Catalysed by amidase: CC_2473, CC_1323.
